R_gnavus (DriesClose/Validation-PaRMMoSaHN), a genome-scale metabolic model of an organism or community that the file does not name: subsystems with one or two reactions (part 4 of 4)

- CO2 + ATP + 7-8-Diaminononanoate => Phosphate + 3 H+ + ADP + Dethiobiotin in the cytosol. 7,8-Diaminononanoate:carbon-dioxide cyclo-ligase (EC 6.3.3.3), no gene assigned.
- 2 S-Adenosyl-L-methionine + Dethiobiotin + 2 Reducedferredoxin + S => 2 L-Methionine + BIOT + 2 5'-Deoxyadenosine + 2 Oxidizedferredoxin in the cytosol. Dethiobiotin:sulfur sulfurtransferase (EC 2.8.1.6), encoded by BPNJPA_13355.
Subsystem: biotin biosynthesis from 8-amino-7-oxononanoate II

- CO2 + ATP + 7-8-Diaminononanoate => Phosphate + 3 H+ + ADP + Dethiobiotin in the cytosol. 7,8-Diaminononanoate:carbon-dioxide cyclo-ligase (EC 6.3.3.3), no gene assigned.
- 2 S-Adenosyl-L-methionine + Dethiobiotin + 2 Reducedferredoxin + S => 2 L-Methionine + BIOT + 2 5'-Deoxyadenosine + 2 Oxidizedferredoxin in the cytosol. Dethiobiotin:sulfur sulfurtransferase (EC 2.8.1.6), encoded by BPNJPA_13355.
Subsystem: biotin biosynthesis from 8-amino-7-oxononanoate III

- 2 H2O + ATP + N-Methylhydantoin => Phosphate + 2 H+ + ADP + N-Carbamoylsarcosine in the cytosol. N-Methylimidazolidine-2,4-dione amidohydrolase (ATP-hydrolysing) (EC 3.5.2.14), encoded by BPNJPA_05000 or BPNJPA_06295.
Subsystem: creatinine degradation II

- 4-Methyl-5--2-phosphoethyl-thiazole + 4-Amino-2-methyl-5-diphosphomethylpyrimidine => PPi + Thiamine phosphate in the cytosol. 2-methyl-4-amino-5-hydroxymethylpyrimidine-diphosphate:4-methyl-5-(2-phosphoethyl)-thiazole 2-methyl-4-aminopyridine-5-methenyltransferase (EC 2.5.1.3), encoded by BPNJPA_04145.
- H+ + 4-Amino-2-methyl-5-diphosphomethylpyrimidine + 2-(2-Carboxy-4-methylthiazol-5-yl)ethyl phosphate => PPi + CO2 + Thiamine phosphate in the cytosol. thiamine-phosphate diphosphorylase (EC 2.5.1.3), encoded by BPNJPA_04145.
Subsystem: thiamine diphosphate biosynthesis II (Bacillus)

- 4-Methyl-5--2-phosphoethyl-thiazole + 4-Amino-2-methyl-5-diphosphomethylpyrimidine => PPi + Thiamine phosphate in the cytosol. 2-methyl-4-amino-5-hydroxymethylpyrimidine-diphosphate:4-methyl-5-(2-phosphoethyl)-thiazole 2-methyl-4-aminopyridine-5-methenyltransferase (EC 2.5.1.3), encoded by BPNJPA_04145.
- H+ + 4-Amino-2-methyl-5-diphosphomethylpyrimidine + 2-(2-Carboxy-4-methylthiazol-5-yl)ethyl phosphate => PPi + CO2 + Thiamine phosphate in the cytosol. thiamine-phosphate diphosphorylase (EC 2.5.1.3), encoded by BPNJPA_04145.
Subsystem: thiamine diphosphate biosynthesis I (E. coli)

- 4-Methyl-5--2-phosphoethyl-thiazole + 4-Amino-2-methyl-5-diphosphomethylpyrimidine => PPi + Thiamine phosphate in the cytosol. 2-methyl-4-amino-5-hydroxymethylpyrimidine-diphosphate:4-methyl-5-(2-phosphoethyl)-thiazole 2-methyl-4-aminopyridine-5-methenyltransferase (EC 2.5.1.3), encoded by BPNJPA_04145.
- H+ + 4-Amino-2-methyl-5-diphosphomethylpyrimidine + 2-(2-Carboxy-4-methylthiazol-5-yl)ethyl phosphate => PPi + CO2 + Thiamine phosphate in the cytosol. thiamine-phosphate diphosphorylase (EC 2.5.1.3), encoded by BPNJPA_04145.
Subsystem: thiamine diphosphate biosynthesis III (Staphylococcus)

- 4-Methyl-5--2-phosphoethyl-thiazole + 4-Amino-2-methyl-5-diphosphomethylpyrimidine => PPi + Thiamine phosphate in the cytosol. 2-methyl-4-amino-5-hydroxymethylpyrimidine-diphosphate:4-methyl-5-(2-phosphoethyl)-thiazole 2-methyl-4-aminopyridine-5-methenyltransferase (EC 2.5.1.3), encoded by BPNJPA_04145.
- H+ + 4-Amino-2-methyl-5-diphosphomethylpyrimidine + 2-(2-Carboxy-4-methylthiazol-5-yl)ethyl phosphate => PPi + CO2 + Thiamine phosphate in the cytosol. thiamine-phosphate diphosphorylase (EC 2.5.1.3), encoded by BPNJPA_04145.
Subsystem: thiamine diphosphate biosynthesis IV (eukaryotes)

- H2O + NAD + 4-Trimethylammoniobutanal <=> 2 H+ + NADH + gamma-butyrobetaine in the cytosol. 4-Trimethylammoniobutanal:NAD+ 1-oxidoreductase (EC 1.2.1.3, 1.1.1.70), encoded by BPNJPA_14555.
Subsystem: L-carnitine biosynthesis

- L-Glutamate5-semialdehyde => H2O + H+ + 1-Pyrroline-5-carboxylate in the cytosol. L-glutamate 5-semialdehyde dehydratase (spontaneous), no gene assigned.
- L-Proline + Ubiquinone-8 => H+ + 1-Pyrroline-5-carboxylate + Ubiquinol-8 in the cytosol. proline oxidase (EC 1.5.1.2), encoded by BPNJPA_14425.
Subsystem: L-proline degradation I

- L-Glutamate5-semialdehyde => H2O + H+ + 1-Pyrroline-5-carboxylate in the cytosol. L-glutamate 5-semialdehyde dehydratase (spontaneous), no gene assigned.
Subsystem: ethylene biosynthesis II (microbes)

- L-Glutamate5-semialdehyde => H2O + H+ + 1-Pyrroline-5-carboxylate in the cytosol. L-glutamate 5-semialdehyde dehydratase (spontaneous), no gene assigned.
Subsystem: indolmycin biosynthesis

- H2O + Phytate => Phosphate + H+ + Inositol 1,2,3,5,6-pentakisphosphate in the cytosol. myo-inositol-hexakisphosphate 4-phosphohydrolase (EC 3.1.3.62, 3.1.3.26), encoded by BPNJPA_05235.
- H2O + Phytate => Phosphate + 6 H+ + (1R,2R,3S,4R,5S,6S)-6-hydroxycyclohexane-1,2,3,4,5-pentayl pentakis(phosphate) in the cytosol. myo-inositol-hexakisphosphate 4-phosphohydrolase (EC 3.1.3.62, 3.1.3.26), encoded by BPNJPA_05235.
Subsystem: phytate degradation I

- H2O + Phytate => Phosphate + H+ + Inositol 1,2,3,5,6-pentakisphosphate in the cytosol. myo-inositol-hexakisphosphate 4-phosphohydrolase (EC 3.1.3.62, 3.1.3.26), encoded by BPNJPA_05235.
Subsystem: phytate degradation II

- H2O + Phytate => Phosphate + H+ + Inositol 1,2,3,5,6-pentakisphosphate in the cytosol. myo-inositol-hexakisphosphate 4-phosphohydrolase (EC 3.1.3.62, 3.1.3.26), encoded by BPNJPA_05235.
Subsystem: D-myo-inositol (1,3,4)-trisphosphate biosynthesis

- ATP + Toxopyrimidine => H+ + ADP + 4-Amino-5-phosphomethyl-2-methylpyrimidine in the cytosol. ATP:4-amino-5-hydroxymethyl-2-methylpyrimidine 5-phosphotransferase (EC 2.7.1.49), encoded by BPNJPA_04155.
- H+ + ATP + 4-Amino-5-phosphomethyl-2-methylpyrimidine <=> ADP + 4-Amino-2-methyl-5-diphosphomethylpyrimidine in the cytosol. ATP:4-amino-2-methyl-5-phosphomethylpyrimidine phosphotransferase (EC 2.7.4.7), encoded by BPNJPA_04155.
Subsystem: hydroxymethylpyrimidine salvage

- NAD + Morphine <=> H+ + NADH + Morphinone in the cytosol. morphine:NAD+ 6-oxidoreductase (EC 1.1.1.218), encoded by BPNJPA_00280 or BPNJPA_09320.
- NADP + Morphine <=> H+ + NADPH + Morphinone in the cytosol. morphine:NAD(P)+ 6-oxidoreductase (EC 1.1.1.218), encoded by BPNJPA_00280 or BPNJPA_09320.
Subsystem: morphine biosynthesis

- H2O + ATP + Selenide <=> Phosphate + 2 H+ + AMP + Selenophosphate in the cytosol. ATP:selenide, water phosphotransferase (EC 2.7.9.3), encoded by BPNJPA_10525.
- ATP + L-Serine + tRNA(Ser) <=> PPi + 2 H+ + AMP + L-Seryl-tRNA(Ser) in the cytosol. L-Serine:tRNA(Ser) ligase (AMP-forming) (EC 6.1.1.11), encoded by BPNJPA_15485.
Subsystem: L-selenocysteine biosynthesis I (bacteria)

- H2O + ATP + Selenide <=> Phosphate + 2 H+ + AMP + Selenophosphate in the cytosol. ATP:selenide, water phosphotransferase (EC 2.7.9.3), encoded by BPNJPA_10525.
- ATP + L-Serine + tRNA(Ser) <=> PPi + 2 H+ + AMP + L-Seryl-tRNA(Ser) in the cytosol. L-Serine:tRNA(Ser) ligase (AMP-forming) (EC 6.1.1.11), encoded by BPNJPA_15485.
Subsystem: L-selenocysteine biosynthesis II (archaea and eukaryotes)

- NAD + L-Rhamnofuranose <=> H+ + NADH + L-Rhamno-1,4-lactone in the cytosol. L-Rhamnofuranose:NAD+ 1-oxidoreductase (EC 1.1.1.173), encoded by BPNJPA_01110.
- NAD + L-Fucose <=> H+ + NADH + L-Fucono-1,5-lactone in the cytosol. L-fucose:NAD+ 1-oxidoreductase (EC 1.1.1.173), encoded by BPNJPA_01110.
Subsystem: L-rhamnose degradation III

- 2 H+ + O2 + 2 NADH + Anthranilyl-CoA => H2O + 2 NAD + 2-Amino-5-oxo-cyclohex-1-enecarboxy-CoA in the cytosol. anthranilyl-CoA,NADH:oxygen oxidoreductase (de-aromatizing) (EC 1.14.13.40), encoded by BPNJPA_00490 or BPNJPA_06575 or BPNJPA_08855.
- 2 H+ + O2 + 2 NADPH + Anthranilyl-CoA => H2O + 2 NADP + 2-Amino-5-oxo-cyclohex-1-enecarboxy-CoA in the cytosol. anthranilyl-CoA,NADH:oxygen oxidoreductase (de-aromatizing) (EC 1.14.13.40), encoded by BPNJPA_00490 or BPNJPA_06575 or BPNJPA_08855.
Subsystem: anthranilate degradation II (aerobic)

- O-Acetyl-L-serine + 3,4-Dihydroxypyridine <=> 2 H+ + Acetate + 3-(3,4-Dihydroxypyridin-1-yl)-L-alanine in the cytosol. O3-Acetyl-L-serine acetate-lyase (adding 3,4-dihydroxypyridin-1-yl) (EC 2.5.1.52), encoded by BPNJPA_09560.
Subsystem: mimosine biosynthesis

- 2-Oxoglutarate + N2-Succinyl-L-ornithine <=> L-Glutamate + N-Succinyl-L-glutamate 5-semialdehyde in the cytosol. N2-succinyl-L-ornithine:2-oxoglutarate 5-aminotransferase (EC 2.6.1.81), encoded by BPNJPA_09905.
Subsystem: L-arginine degradation II (AST pathway)

- H2O + Methyl-2-alpha-L-fucopyranosyl-beta-D-galactoside => L-Fucose + Methyl beta-D-galactoside in the cytosol. 2-alpha-L-FUcopyranosyl-beta-D-galactoside fucohydrolase (EC 3.2.1.63), encoded by BPNJPA_02715 or BPNJPA_12290 or BPNJPA_13085.
- H2O + 2-Fucosyllactose-c0 => LACT + L-Fucose in the cytosol. 1,2-alpha-L-fucosidase (HMO) (EC 3.2.1.63), encoded by BPNJPA_02715 or BPNJPA_12290 or BPNJPA_13085.
Subsystem: 2FLHYD

- H2O + Amidinoproclavaminate => Urea + Proclavaminate in the cytosol. Amidinoproclavaminate amidinohydrolase (EC 3.5.3.22), encoded by BPNJPA_14580.
- L-Arginine + Glyceraldehyde3-phosphate => Phosphate + H+ + L-N2-(2-Carboxyethyl)arginine in the cytosol. rxn03762 (EC 2.5.1.66), encoded by BPNJPA_04755 or BPNJPA_09125.
Subsystem: clavulanate biosynthesis

- ADC => H+ + Pyruvate + ABEE in the cytosol. 4-amino-4-deoxychorismate pyruvate-lyase (EC 4.1.3.38), encoded by BPNJPA_02430.
Subsystem: 4-aminobenzoate biosynthesis II

- 2 H+ + NADPH + Acetoacetyl-CoA => NADP + 3-Hydroxybutanoyl-CoA in the cytosol. (S)-3-Hydroxybutanoyl-CoA:NADP+ oxidoreductase (EC 1.1.1.36), encoded by BPNJPA_11620 or BPNJPA_12685.
Subsystem: PYR-TO-BUT-NADPH

- Fumarate + Toluol => Benzylsuccinate in the cytosol. Benzylsuccinate fumarate-lyase (EC 4.1.99.11), encoded by BPNJPA_12550.
Subsystem: toluene degradation to benzoyl-CoA (anaerobic)

- Pyruvate + Taurine <=> L-Alanine + Sulfoacetaldehyde in the cytosol. taurine:pyruvate aminotransferase (EC 2.6.1.77), encoded by BPNJPA_09905.
Subsystem: taurine degradation I

- NAD + (+)-trans-Carveol <=> H+ + NADH + Carvol in the cytosol. (+)-trans-carveol: NAD+ oxidoreductase (EC 1.1.1.275), encoded by BPNJPA_01110.
Subsystem: (4S)-carveol and (4S)-dihydrocarveol degradation

- NAD + (+)-trans-Carveol <=> H+ + NADH + Carvol in the cytosol. (+)-trans-carveol: NAD+ oxidoreductase (EC 1.1.1.275), encoded by BPNJPA_01110.
Subsystem: (4S)-carvone biosynthesis

- ATP + Adenosylcobyric acid + (R)-1-Aminopropan-2-yl phosphate => Phosphate + H+ + ADP + Adenosyl cobinamide phosphate in the cytosol. adenosylcobyric acid:(R)-1-aminopropan-2-yl phosphate ligase (EC 6.3.1.10), encoded by BPNJPA_05195.
- ATP + 1-Aminopropan-2-ol + Adenosylcobyric acid => Phosphate + H+ + ADP + Adenosyl cobinamide in the cytosol. adenosylcobyric acid:(R)-1-aminopropan-2-ol ligase (ADP-forming) (EC 6.3.1.10), encoded by BPNJPA_05195.
Subsystem: adenosylcobinamideGDP salvage from cobinamide II

- H+ + L-Threonine phosphate => CO2 + (R)-1-Aminopropan-2-yl phosphate in the cytosol. L-threonine-O-3-phosphate carboxy-lyase (EC 4.1.1.81), encoded by BPNJPA_05200 or BPNJPA_05875.
Subsystem: aminopropanol phosphate biosynthesis I

- 2 S-Adenosyl-L-methionine + CoproporphyrinogenIII => 2 CO2 + 2 L-Methionine + ProtoporphyrinogenIX + 2 5'-Deoxyadenosine in the cytosol. coproporphyrinogen-III:S-adenosyl-L-methionine oxidoreductase(decarboxylating) (EC 1.3.98.3), encoded by BPNJPA_09820.
Subsystem: heme b biosynthesis II (oxygen-independent)

- 2 S-Adenosyl-L-methionine + CoproporphyrinogenIII => 2 CO2 + 2 L-Methionine + ProtoporphyrinogenIX + 2 5'-Deoxyadenosine in the cytosol. coproporphyrinogen-III:S-adenosyl-L-methionine oxidoreductase(decarboxylating) (EC 1.3.98.3), encoded by BPNJPA_09820.
Subsystem: 3,8-divinyl-chlorophyllide a biosynthesis II (anaerobic)

- L-Glutamate + L-Aspartate4-semialdehyde <=> 2-Oxoglutarate + L-2,4-Diaminobutyrate in the cytosol. L-2,4-diaminobutyrate:2-oxoglutarate 4-aminotransferase (EC 2.6.1.76), encoded by BPNJPA_09905.
Subsystem: pyoverdine I biosynthesis

- L-Glutamate + L-Aspartate4-semialdehyde <=> 2-Oxoglutarate + L-2,4-Diaminobutyrate in the cytosol. L-2,4-diaminobutyrate:2-oxoglutarate 4-aminotransferase (EC 2.6.1.76), encoded by BPNJPA_09905.
Subsystem: rhizobactin 1021 biosynthesis

- L-Glutamate + L-Aspartate4-semialdehyde <=> 2-Oxoglutarate + L-2,4-Diaminobutyrate in the cytosol. L-2,4-diaminobutyrate:2-oxoglutarate 4-aminotransferase (EC 2.6.1.76), encoded by BPNJPA_09905.
Subsystem: ectoine degradation

- L-Glutamate + L-Aspartate4-semialdehyde <=> 2-Oxoglutarate + L-2,4-Diaminobutyrate in the cytosol. L-2,4-diaminobutyrate:2-oxoglutarate 4-aminotransferase (EC 2.6.1.76), encoded by BPNJPA_09905.
Subsystem: baumannoferrin biosynthesis

- L-Glutamine + Glyceraldehyde3-phosphate + D-Ribulose5-phosphate => 3 H2O + Phosphate + H+ + L-Glutamate + Pyridoxal phosphate in the cytosol. Pyridoxal 5-phosphate synthase (EC 4.3.3.6), encoded by BPNJPA_14755 and BPNJPA_14760.
Subsystem: pyridoxal 5'-phosphate biosynthesis II

- Acetyl-CoA + carboxybiotin => Malonyl-CoA + BIOT in the cytosol. Acetyl-CoA carbon-dioxide ligase (EC 2.1.3.15), encoded by BPNJPA_01085.
- Acetyl-CoA + Carboxybiotin-carboxyl-carrier protein => Malonyl-CoA + Holo-[carboxylase] in the cytosol. Acetyl-CoA:carbon-dioxide ligase (ADP-forming) (EC 2.1.3.15), encoded by BPNJPA_01085.
Subsystem: candicidin biosynthesis

- Malonyl-CoA + ACP => CoA + Malonyl-acyl-carrierprotein- in the cytosol. Malonyl-CoA:[acyl-carrier-protein] S-malonyltransferase (EC 2.3.1.85, 2.3.1.86), encoded by BPNJPA_01110 or BPNJPA_01115 or BPNJPA_11620 or BPNJPA_12685.
Subsystem: mycobactin biosynthesis

- Malonyl-CoA + ACP => CoA + Malonyl-acyl-carrierprotein- in the cytosol. Malonyl-CoA:[acyl-carrier-protein] S-malonyltransferase (EC 2.3.1.85, 2.3.1.86), encoded by BPNJPA_01110 or BPNJPA_01115 or BPNJPA_11620 or BPNJPA_12685.
Subsystem: fatty acid biosynthesis (plant mitochondria)

- Malonyl-CoA + ACP => CoA + Malonyl-acyl-carrierprotein- in the cytosol. Malonyl-CoA:[acyl-carrier-protein] S-malonyltransferase (EC 2.3.1.85, 2.3.1.86), encoded by BPNJPA_01110 or BPNJPA_01115 or BPNJPA_11620 or BPNJPA_12685.
Subsystem: mupirocin biosynthesis

- Malonyl-CoA + ACP => CoA + Malonyl-acyl-carrierprotein- in the cytosol. Malonyl-CoA:[acyl-carrier-protein] S-malonyltransferase (EC 2.3.1.85, 2.3.1.86), encoded by BPNJPA_01110 or BPNJPA_01115 or BPNJPA_11620 or BPNJPA_12685.
Subsystem: bryostatin biosynthesis

- Malonyl-CoA + ACP => CoA + Malonyl-acyl-carrierprotein- in the cytosol. Malonyl-CoA:[acyl-carrier-protein] S-malonyltransferase (EC 2.3.1.85, 2.3.1.86), encoded by BPNJPA_01110 or BPNJPA_01115 or BPNJPA_11620 or BPNJPA_12685.
Subsystem: pederin biosynthesis

- Malonyl-CoA + ACP => CoA + Malonyl-acyl-carrierprotein- in the cytosol. Malonyl-CoA:[acyl-carrier-protein] S-malonyltransferase (EC 2.3.1.85, 2.3.1.86), encoded by BPNJPA_01110 or BPNJPA_01115 or BPNJPA_11620 or BPNJPA_12685.
Subsystem: PWY-8438

- 2 H+ + 2-Oxoglutarate + L-Glutamine + 2 Reducedferredoxin => 2 L-Glutamate + 2 Oxidizedferredoxin in the cytosol. L-Glutamate:ferredoxin oxidoreductase (transaminating) (EC 1.4.7.1), encoded by BPNJPA_12850.
Subsystem: L-glutamate biosynthesis V

- H+ + CO2 + Acetyl-CoA + 2 Reducedferredoxin <=> Pyruvate + CoA + 2 Oxidizedferredoxin in the cytosol. pyruvate ferredoxin oxidoreductase (EC 1.2.7.1, 1.2.7.2), no gene assigned.
Subsystem: PYR-ACCOA-FROX

- CoA + 2-Oxobutyrate + 2 Oxidizedferredoxin => H+ + CO2 + Propionyl-CoA + 2 Reducedferredoxin in the cytosol. 2-oxobutanoate:ferredoxin 2-oxidoreductase (CoA-propionylating) (EC 1.2.7.1, 1.2.7.2), encoded by BPNJPA_01530 or BPNJPA_04975 or BPNJPA_11495.
Subsystem: 2-oxobutanoate degradation II

- H+ + NAD + 2 Reduced rubredoxin <=> NADH + 2 Oxidized rubredoxin in the cytosol. Rubredoxin:NAD+ oxidoreductase (EC 1.18.1.3), no gene assigned.
- H+ + NAD + 2 Reducedferredoxin => NADH + 2 Oxidizedferredoxin in the cytosol. Ferredoxin:NAD oxidoreductase (EC 1.18.1.3), encoded by BPNJPA_10245.
Subsystem: FD-NADH-OXIDO

- H+ + NADH + Q => NAD + QH2 in the cytosol. NADH:ubiquinone oxidoreductase (EC 1.6.5.9), encoded by BPNJPA_07185.
Subsystem: NADH to cytochrome bd oxidase electron transfer I

- H+ + NADH + Q => NAD + QH2 in the cytosol. NADH:ubiquinone oxidoreductase (EC 1.6.5.9), encoded by BPNJPA_07185.
Subsystem: NADH to cytochrome bo oxidase electron transfer I

- H+ + NADH + Q => NAD + QH2 in the cytosol. NADH:ubiquinone oxidoreductase (EC 1.6.5.9), encoded by BPNJPA_07185.
- H+ + NADH + Ubiquinone-8 => NAD + Ubiquinol-8 in the cytosol. DPNH-coenzyme Q reductase (EC 1.6.5.9), encoded by BPNJPA_07185.
Subsystem: NADH to cytochrome bo oxidase electron transfer II

- H+ + NADH + Q => NAD + QH2 in the cytosol. NADH:ubiquinone oxidoreductase (EC 1.6.5.9), encoded by BPNJPA_07185.
- H+ + NADH + Ubiquinone-8 => NAD + Ubiquinol-8 in the cytosol. DPNH-coenzyme Q reductase (EC 1.6.5.9), encoded by BPNJPA_07185.
Subsystem: NADH to cytochrome bd oxidase electron transfer II

- H+ + NADH + Q => NAD + QH2 in the cytosol. NADH:ubiquinone oxidoreductase (EC 1.6.5.9), encoded by BPNJPA_07185.
- H+ + NADH + Ubiquinone-8 => NAD + Ubiquinol-8 in the cytosol. DPNH-coenzyme Q reductase (EC 1.6.5.9), encoded by BPNJPA_07185.
Subsystem: nitrate reduction VIIIb (dissimilatory)

- H+ + NADH + Q => NAD + QH2 in the cytosol. NADH:ubiquinone oxidoreductase (EC 1.6.5.9), encoded by BPNJPA_07185.
Subsystem: aerobic respiration I (cytochrome c)

- H+ + NADH + Q => NAD + QH2 in the cytosol. NADH:ubiquinone oxidoreductase (EC 1.6.5.9), encoded by BPNJPA_07185.
Subsystem: aerobic respiration III (alternative oxidase pathway)

- H+ + NADH + Q => NAD + QH2 in the cytosol. NADH:ubiquinone oxidoreductase (EC 1.6.5.9), encoded by BPNJPA_07185.
Subsystem: Fe(II) oxidation

- H+ + NADH + Q => NAD + QH2 in the cytosol. NADH:ubiquinone oxidoreductase (EC 1.6.5.9), encoded by BPNJPA_07185.
- H+ + NADH + Ubiquinone-8 => NAD + Ubiquinol-8 in the cytosol. DPNH-coenzyme Q reductase (EC 1.6.5.9), encoded by BPNJPA_07185.
Subsystem: aerobic respiration II (cytochrome c) (yeast)

- H+ + NADH + Q => NAD + QH2 in the cytosol. NADH:ubiquinone oxidoreductase (EC 1.6.5.9), encoded by BPNJPA_07185.
- H+ + NADH + Ubiquinone-8 => NAD + Ubiquinol-8 in the cytosol. DPNH-coenzyme Q reductase (EC 1.6.5.9), encoded by BPNJPA_07185.
Subsystem: menaquinol-4 biosynthesis II

- UDP-galactose + 1,2-Diacyl-sn-glycerol <=> UDP + MGDG in the cytosol. UDPgalactose:1,2-diacylglycerol 3-beta-D-galactosyltransferase (EC 2.4.1.46), encoded by BPNJPA_04640.
Subsystem: galactolipid biosynthesis I

- H2O + Cyclomaltodextrin <=> Maltodextrin in the cytosol. Cyclomaltodextrin dextrin-hydrolase (decyclizing) (EC 3.2.1.54, 3.2.1.12, 3.2.1.13), encoded by BPNJPA_01005 or BPNJPA_02925 or BPNJPA_04510.
Subsystem: starch degradation IV

- Base Q + tRNA guanine <=> H+ + Guanine + tRNA queuine in the cytosol. tRNA-guanine:queuine tRNA-ribosyltransferase (EC 2.4.2.29), encoded by BPNJPA_09145.
Subsystem: queuosine biosynthesis

- Base Q + tRNA guanine <=> H+ + Guanine + tRNA queuine in the cytosol. tRNA-guanine:queuine tRNA-ribosyltransferase (EC 2.4.2.29), encoded by BPNJPA_09145.
Subsystem: queuosine biosynthesis III (queuosine salvage)

- H2O + N-Substituted aminoacyl-tRNA <=> H+ + tRNA + N-Substituted amino acid in the cytosol. Aminoacyl-tRNA aminoacylhydrolase (EC 3.1.1.29), encoded by BPNJPA_05830.
Subsystem: L-cysteine biosynthesis II (tRNA-dependent)

- 1,2-Diacyl-sn-glycerol + Phospholipid <=> Triglyceride + Lysophospholipid in the cytosol. Phospholipid:1,2-diacyl-sn-glycerol O-acyltransferase (EC 2.3.1.158), encoded by BPNJPA_00145.
Subsystem: phospholipid remodeling (phosphatidylcholine, yeast)

- 1,2-Diacyl-sn-glycerol + Phospholipid <=> Triglyceride + Lysophospholipid in the cytosol. Phospholipid:1,2-diacyl-sn-glycerol O-acyltransferase (EC 2.3.1.158), encoded by BPNJPA_00145.
Subsystem: diacylglycerol and triacylglycerol biosynthesis

- H+ + Acetyl-CoA + H4MPT => CoA + CO + 5-Methyl-H4MPT in the cytosol. carbon monoxide dehydrogenase/acetyl-CoA synthase (CODH/ACS) (EC 1.2.7.4), encoded by BPNJPA_14730. Closed in the default model.
- H2O + 2 Oxidizedferredoxin + CO <=> 3 H+ + CO2 + 2 Reducedferredoxin in the cytosol. carbon-monoxide,water:ferredoxin oxidoreductase (EC 1.2.7.4), encoded by BPNJPA_14730.
Subsystem: hydrogen production VI

- L-Glutamate + UDP-L-Ara4O <=> 2-Oxoglutarate + UDP-L-Ara4N in the cytosol. rxn07474 (EC 2.6.1.92, 2.6.1.87), encoded by BPNJPA_10045.
- H+ + Undecaprenylphosphate + UDP-L-Ara4FN <=> UDP + Undecaprenyl phosphate alpha-L-Ara4FN in the cytosol. UDP-4-deoxy-4-formamido-L-arabinose:undecaprenyl-phosphate 4-deoxy-4-formamido-L-arabinosyltransferase (EC 2.4.2.53, 2.7.8.30), encoded by BPNJPA_10165.
Subsystem: polymyxin resistance

- NAD + L-Galactose <=> H+ + NADH + L-Galactono-1,4-lactone in the cytosol. L-galactose:NAD+ 1-oxidoreductase (EC 1.1.1.316), encoded by BPNJPA_08490.
Subsystem: L-ascorbate biosynthesis I (L-galactose pathway)

- branching glycogen => Glycogen in the cytosol. 1,4-alpha-glucan branching enzyme (glycogen -> bglycogen) (EC 2.4.1.18), encoded by BPNJPA_14915.
- Amylose <=> Glycogen in the cytosol. 1,4-alpha-glucan branching enzyme (EC 2.4.1.18), encoded by BPNJPA_14915.
Subsystem: glycogen biosynthesis II (from UDP-D-Glucose)

- ATP + Glycerate => H+ + ADP + 2-Phospho-D-glycerate in the cytosol. ATP:(R)-glycerate 2-phosphotransferase (EC 2.7.1.165), encoded by BPNJPA_07900.
Subsystem: 2-O-alpha-mannosyl-D-glycerate degradation

- ATP + Glycerate => H+ + ADP + 2-Phospho-D-glycerate in the cytosol. ATP:(R)-glycerate 2-phosphotransferase (EC 2.7.1.165), encoded by BPNJPA_07900.
Subsystem: 2-deoxy-D-ribose degradation II

- Glycolate + Ubiquinone-8 => Glyoxalate + Ubiquinol-8 in the cytosol. Glycolate oxidase (EC 1.1.99.14), no gene assigned.
- H+ + FAD + Glycolate => Glyoxalate + FADH2 in the cytosol. Glycolate:(FAD) 2-oxidoreductase (EC 1.1.99.14), no gene assigned.
Subsystem: glycolate and glyoxylate degradation II

- Glycolate + Ubiquinone-8 => Glyoxalate + Ubiquinol-8 in the cytosol. Glycolate oxidase (EC 1.1.99.14), no gene assigned.
- H+ + FAD + Glycolate => Glyoxalate + FADH2 in the cytosol. Glycolate:(FAD) 2-oxidoreductase (EC 1.1.99.14), no gene assigned.
Subsystem: glycolate and glyoxylate degradation III

- H+ + Malonyl-acyl-carrierprotein- => CO2 + Acetyl-ACP in the cytosol. malonyl-[acyl-carrier-protein] carboxy-lyase (EC 4.1.1.87), encoded by BPNJPA_01105.
Subsystem: malonate degradation I (biotin-independent)

- H2O + Pyruvate + Ubiquinone-8 => CO2 + Acetate + Ubiquinol-8 in the cytosol. pyruvic (cytochrome b1) dehydrogenase (EC 1.2.5.1, 1.2.2.2), encoded by BPNJPA_04755 or BPNJPA_09125.
Subsystem: pyruvate to cytochrome bo oxidase electron transfer

- H2O + Pyruvate + Ubiquinone-8 => CO2 + Acetate + Ubiquinol-8 in the cytosol. pyruvic (cytochrome b1) dehydrogenase (EC 1.2.5.1, 1.2.2.2), encoded by BPNJPA_04755 or BPNJPA_09125.
Subsystem: pyruvate to cytochrome bd oxidase electron transfer

- H+ + L-Malate => CO2 + L-Lactate in the cytosol. malolactic enzyme (EC 4.1.1.101), encoded by BPNJPA_09675.
Subsystem: L-malate degradation I

- L-Proline + Ubiquinone-8 => H+ + 1-Pyrroline-5-carboxylate + Ubiquinol-8 in the cytosol. proline oxidase (EC 1.5.1.2), encoded by BPNJPA_14425.
Subsystem: proline to cytochrome bo oxidase electron transfer

- L-Proline + Ubiquinone-8 => H+ + 1-Pyrroline-5-carboxylate + Ubiquinol-8 in the cytosol. proline oxidase (EC 1.5.1.2), encoded by BPNJPA_14425.
Subsystem: (5R)-carbapenem carboxylate biosynthesis

- L-Methionine + 2-Oxo acid <=> H+ + 4-methylthio 2-oxobutyrate + L-Amino acid in the cytosol. L-methionine:2-oxo-acid aminotransferase (EC 2.6.1.88), encoded by BPNJPA_14310.
Subsystem: L-homomethionine biosynthesis

- L-Methionine + 2-Oxo acid <=> H+ + 4-methylthio 2-oxobutyrate + L-Amino acid in the cytosol. L-methionine:2-oxo-acid aminotransferase (EC 2.6.1.88), encoded by BPNJPA_14310.
Subsystem: dimethylsulfoniopropanoate biosynthesis III (algae and phytoplankton)

- L-Methionine + 2-Oxo acid <=> H+ + 4-methylthio 2-oxobutyrate + L-Amino acid in the cytosol. L-methionine:2-oxo-acid aminotransferase (EC 2.6.1.88), encoded by BPNJPA_14310.
Subsystem: ethylene biosynthesis III (microbes)

- H+ + L-methylmalonyl-CoA => CO2 + Propionyl-CoA in the cytosol. methylmalonyl-CoA carboxy-lyase (EC 4.1.1.9), encoded by (BPNJPA_01105 or BPNJPA_07110) and BPNJPA_07125.
Subsystem: conversion of succinate to propanoate

- H+ + NADPH + 3-Oxopropanoate => NADP + Hydracrylic acid in the cytosol. 3-hydroxypropionate:NADP+ oxidoreductase (EC 1.1.1.298), encoded by BPNJPA_00800 or BPNJPA_12475.
Subsystem: uracil degradation III

- H2O + ADP ribose 1''-phosphate => Phosphate + ADPribose in the cytosol. ADP-ribose 1''-phosphate phosphohydrolase (EC 3.1.3.84), no gene assigned.
Subsystem: tRNA splicing I

- L-Cysteine + a [ThiI sulfur-carrier protein]-L-cysteine => L-Alanine + a ThiI persulfide in the cytosol. RXN-9787 (EC 2.8.1.7), encoded by BPNJPA_06095 or BPNJPA_06940 or BPNJPA_11860.
- 2 Reducedferredoxin + a ThiI persulfide + Adenylated-ThiS-Proteins => AMP + 2 Oxidizedferredoxin + a [ThiI sulfur-carrier protein]-L-cysteine + C-terminal Gly-NH-CH(2)-C(O)SH residue in the cytosol. RXN-9788 (EC 2.8.1.7), encoded by BPNJPA_06095 or BPNJPA_06940 or BPNJPA_11860.
Subsystem: L-alanine biosynthesis III

- L-Cysteine + a [ThiI sulfur-carrier protein]-L-cysteine => L-Alanine + a ThiI persulfide in the cytosol. RXN-9787 (EC 2.8.1.7), encoded by BPNJPA_06095 or BPNJPA_06940 or BPNJPA_11860.
- 2 Reducedferredoxin + a ThiI persulfide + Adenylated-ThiS-Proteins => AMP + 2 Oxidizedferredoxin + a [ThiI sulfur-carrier protein]-L-cysteine + C-terminal Gly-NH-CH(2)-C(O)SH residue in the cytosol. RXN-9788 (EC 2.8.1.7), encoded by BPNJPA_06095 or BPNJPA_06940 or BPNJPA_11860.
Subsystem: molybdopterin biosynthesis

- L-Cysteine + a [ThiI sulfur-carrier protein]-L-cysteine => L-Alanine + a ThiI persulfide in the cytosol. RXN-9787 (EC 2.8.1.7), encoded by BPNJPA_06095 or BPNJPA_06940 or BPNJPA_11860.
- 2 Reducedferredoxin + a ThiI persulfide + Adenylated-ThiS-Proteins => AMP + 2 Oxidizedferredoxin + a [ThiI sulfur-carrier protein]-L-cysteine + C-terminal Gly-NH-CH(2)-C(O)SH residue in the cytosol. RXN-9788 (EC 2.8.1.7), encoded by BPNJPA_06095 or BPNJPA_06940 or BPNJPA_11860.
Subsystem: [2Fe-2S] iron-sulfur cluster biosynthesis

- L-Cysteine + a [ThiI sulfur-carrier protein]-L-cysteine => L-Alanine + a ThiI persulfide in the cytosol. RXN-9787 (EC 2.8.1.7), encoded by BPNJPA_06095 or BPNJPA_06940 or BPNJPA_11860.
- 2 Reducedferredoxin + a ThiI persulfide + Adenylated-ThiS-Proteins => AMP + 2 Oxidizedferredoxin + a [ThiI sulfur-carrier protein]-L-cysteine + C-terminal Gly-NH-CH(2)-C(O)SH residue in the cytosol. RXN-9788 (EC 2.8.1.7), encoded by BPNJPA_06095 or BPNJPA_06940 or BPNJPA_11860.
Subsystem: tRNA-uridine 2-thiolation and selenation (bacteria)

- L-Cysteine + a [ThiI sulfur-carrier protein]-L-cysteine => L-Alanine + a ThiI persulfide in the cytosol. RXN-9787 (EC 2.8.1.7), encoded by BPNJPA_06095 or BPNJPA_06940 or BPNJPA_11860.
- 2 Reducedferredoxin + a ThiI persulfide + Adenylated-ThiS-Proteins => AMP + 2 Oxidizedferredoxin + a [ThiI sulfur-carrier protein]-L-cysteine + C-terminal Gly-NH-CH(2)-C(O)SH residue in the cytosol. RXN-9788 (EC 2.8.1.7), encoded by BPNJPA_06095 or BPNJPA_06940 or BPNJPA_11860.
Subsystem: bis(guanylyl molybdopterin) cofactor sulfurylation

- L-Cysteine + a [ThiI sulfur-carrier protein]-L-cysteine => L-Alanine + a ThiI persulfide in the cytosol. RXN-9787 (EC 2.8.1.7), encoded by BPNJPA_06095 or BPNJPA_06940 or BPNJPA_11860.
- 2 Reducedferredoxin + a ThiI persulfide + Adenylated-ThiS-Proteins => AMP + 2 Oxidizedferredoxin + a [ThiI sulfur-carrier protein]-L-cysteine + C-terminal Gly-NH-CH(2)-C(O)SH residue in the cytosol. RXN-9788 (EC 2.8.1.7), encoded by BPNJPA_06095 or BPNJPA_06940 or BPNJPA_11860.
Subsystem: cytidylyl molybdenum cofactor sulfurylation

- H2O [cytosol] + ATP [cytosol] + (2,1-beta-D-fructan) [extracellular space] => Phosphate [cytosol] + H+ [cytosol] + ADP [cytosol] + (2,1-beta-D-fructan) [cytosol]. TRANS-RXNAVI-26732.ce.brachyexp.NYSTOSE_NYSTOSE, encoded by BPNJPA_04415.
- 11 H2O + (2,1-beta-D-fructan) => D-Glucose + 11 D-Fructose in the cytosol. inulinase, intracellular (EC 3.2.1.7), encoded by BPNJPA_04105.
Subsystem: INULIN-DEGRADATION

- Choline => Acetaldehyde + (CH3)3N in the cytosol. choline trimethylamine-lyase (acetaldehyde-forming) (EC 4.3.99.4), encoded by BPNJPA_12550.
Subsystem: choline degradation III

- NADH + S-Adenosyl-L-methionine + AIR => Phosphate + H+ + NH3 + NAD + Formate + L-Methionine + 5'-Deoxyadenosine + 5-hydroxybenzimidazole in the cytosol. 5-hydroxybenzimidazole synthase (EC 4.1.99.23), encoded by BPNJPA_10330.
Subsystem: 5,6-dimethylbenzimidazole biosynthesis II (anaerobic)

- NADH + S-Adenosyl-L-methionine + AIR => Phosphate + H+ + NH3 + NAD + Formate + L-Methionine + 5'-Deoxyadenosine + 5-hydroxybenzimidazole in the cytosol. 5-hydroxybenzimidazole synthase (EC 4.1.99.23), encoded by BPNJPA_10330.
Subsystem: PWY-8095

- NADH + S-Adenosyl-L-methionine + AIR => Phosphate + H+ + NH3 + NAD + Formate + L-Methionine + 5'-Deoxyadenosine + 5-hydroxybenzimidazole in the cytosol. 5-hydroxybenzimidazole synthase (EC 4.1.99.23), encoded by BPNJPA_10330.
Subsystem: PWY-8096

- NADH + S-Adenosyl-L-methionine + AIR => Phosphate + H+ + NH3 + NAD + Formate + L-Methionine + 5'-Deoxyadenosine + 5-hydroxybenzimidazole in the cytosol. 5-hydroxybenzimidazole synthase (EC 4.1.99.23), encoded by BPNJPA_10330.
Subsystem: PWY-8097

- ATP + 6-deoxy-6-sulfo-D-fructofuranose => H+ + ADP + 6-deoxy-1-O-phosphonato-6-sulfonato-D-fructofuranose in the cytosol. sulfofructose kinase (EC 2.7.1.184), encoded by BPNJPA_13840.
- 6-deoxy-1-O-phosphonato-6-sulfonato-D-fructofuranose => Glycerone-phosphate + 2-Hydroxy-3-oxopropane-1-sulfonate in the cytosol. sulfofructosephosphate aldolase (EC 4.1.2.57), encoded by BPNJPA_01230 or BPNJPA_12325.
Subsystem: sulfoquinovose degradation I

- ATP + 6-deoxy-6-sulfo-D-fructofuranose => H+ + ADP + 6-deoxy-1-O-phosphonato-6-sulfonato-D-fructofuranose in the cytosol. sulfofructose kinase (EC 2.7.1.184), encoded by BPNJPA_13840.
- 6-deoxy-1-O-phosphonato-6-sulfonato-D-fructofuranose => Glycerone-phosphate + 2-Hydroxy-3-oxopropane-1-sulfonate in the cytosol. sulfofructosephosphate aldolase (EC 4.1.2.57), encoded by BPNJPA_01230 or BPNJPA_12325.
Subsystem: sulfoquinovose degradation VI

- [1-(2-amino-7-methyl-4-oxo-7,8-dihydro-3H-pteridin-6-yl)]ethyl diphosphate + (1S)-1-(4-aminophenyl)-1,4-anhydro-5-O-phosphonato-D-ribitol => PPi + [1-(2-amino-7-methyl-4-oxo-7,8-dihydro-3H-pteridin-6-yl)]ethyl-4-(beta-D-ribofuranosyl)aminobenzene 5'-phosphate in the cytosol. 7,8-dihydropterin-6-yl-methyl-4-(?-D-ribofuranosyl)aminobenzene 5'-phosphate synthase (EC 2.5.1.105), encoded by BPNJPA_08805.
Subsystem: tetrahydromethanopterin biosynthesis

- H2O + 1-(6-sulfo-alpha-D-quinovosyl)glycerol => Glycerol + 6-deoxy-6-sulfo-D-glucopyranose in the cytosol. sulfoquinovosidase (EC 3.2.1.199), encoded by BPNJPA_12355.
Subsystem: sulfoquinovosyl diacylglycerides and sulfoquinovosyl glycerol degradation

- H+ + NADH + 2 NADP + 2 Reducedferredoxin => NAD + 2 NADPH + 2 Oxidizedferredoxin in the cytosol. Coupled NADP reduction via ferredoxin and NADH (Nfn) (EC 1.6.1.4), encoded by BPNJPA_09010.
Subsystem: NADP-RED-FD-NADH

- H+ [cytosol] + NAD [cytosol] + 2 Na+ [cytosol] + 2 Reducedferredoxin [cytosol] => NADH [cytosol] + 2 Na+ [extracellular space] + 2 Oxidizedferredoxin [cytosol]. Na(+)-translocating ferredoxin:NAD(+) oxidoreductase complex, encoded by BPNJPA_07165 and BPNJPA_07170 and BPNJPA_07175 and BPNJPA_07180 and BPNJPA_07185 and BPNJPA_07190.
Subsystem: NA-TRANSLOCATING-RNF

- 9 H2O + Xylan-b-1-4-e0 => 10 Xylose in the extracellular space. Extracellular xylooligosaccharide degradation (EC 3.2.1.37), encoded by BPNJPA_12345.
Subsystem: (1,4)-beta-D-xylan degradation